A KEGG organism pathway
Organism: Endomicrobium proavitum (Prokaryotes > Bacteria > Elusimicrobiota > Endomicrobium)
Derived from the reference map by orthology, which does not show that the pathway is active here.

Reaction sequence 1:
(1) Glycine + Lipoylprotein <=> [Protein]-S8-aminomethyldihydrolipoyllysine + CO2 (R03425, EC 1.4.4.2). Catalysed by glycine cleavage system P protein (glycine dehydrogenase) subunit 1: gcvPA (Epro_0384); glycine cleavage system P protein (glycine dehydrogenase) subunit 2: gcvPB (Epro_0386).
(2) [Protein]-S8-aminomethyldihydrolipoyllysine + Tetrahydrofolate <=> Dihydrolipoylprotein + 5,10-Methylenetetrahydrofolate + Ammonia (R04125, EC 2.1.2.10). Catalysed by glycine cleavage system T protein (aminomethyltransferase): gcvT (Epro_0282).
(3) Dihydrolipoylprotein => Lipoylprotein. Dihydrolipoylprotein + NAD+ <=> Lipoylprotein + NADH + H+ (R03815, EC 1.8.1.4). Catalysed by dihydrolipoyl dehydrogenase: Epro_0281.
(4) From the substrate of step 2: Glycine + Tetrahydrofolate => Ammonia + 5,10-Methylenetetrahydrofolate. Glycine + Tetrahydrofolate + NAD+ <=> 5,10-Methylenetetrahydrofolate + Ammonia + CO2 + NADH + H+ (R01221, EC 1.4.1.27). Catalysed by glycine cleavage system P protein (glycine dehydrogenase) subunit 1: gcvPA; glycine cleavage system P protein (glycine dehydrogenase) subunit 2: gcvPB; dihydrolipoyl dehydrogenase: Epro_0281; glycine cleavage system T protein (aminomethyltransferase): gcvT; glycine cleavage system H protein: gcvH (Epro_0383).

Reaction sequence 2:
(1) Oxaloacetate + Acetyl-CoA <=> Citrate. Citrate + CoA <=> Acetyl-CoA + H2O + Oxaloacetate (R00351, EC 2.3.3.3). Catalysed by citrate (Re)-synthase: Epro_0887.
(2) Citrate => Isocitrate. Citrate <=> cis-Aconitate + H2O (R01325, EC 4.2.1.3). Catalysed by aconitate hydratase A / 2-methylisocitrate dehydratase: Epro_1005. Then: Isocitrate <=> cis-Aconitate + H2O (R01900, EC 4.2.1.3). Catalysed by aconitate hydratase A / 2-methylisocitrate dehydratase: Epro_1005. Alternatively: Citrate <=> Isocitrate (R01324, EC 4.2.1.3). Catalysed by aconitate hydratase A / 2-methylisocitrate dehydratase: Epro_1005.
(3) Isocitrate <=> 2-Oxoglutarate. Isocitrate + NAD+ <=> 2-Oxoglutarate + CO2 + NADH + H+ (R00709, EC 1.1.1.41). Catalysed by isocitrate dehydrogenase (NAD+): icd (Epro_0346).

Reaction sequence 3 (genes listed for only part of it):
(1) Pyruvate + Thiamin diphosphate => 2-(alpha-Hydroxyethyl)thiamine diphosphate. Reaction R00014. No gene is listed for this step.
(2) 2-(alpha-Hydroxyethyl)thiamine diphosphate + Enzyme N6-(lipoyl)lysine => [Dihydrolipoyllysine-residue acetyltransferase] S-acetyldihydrolipoyllysine + Thiamin diphosphate. Reaction R03270. No gene is listed for this step.
(3) [Dihydrolipoyllysine-residue acetyltransferase] S-acetyldihydrolipoyllysine => Acetyl-CoA + Enzyme N6-(dihydrolipoyl)lysine. Reaction R02569. No gene is listed for this step.
Alternative to steps 1-3: Pyruvate => Acetyl-CoA. Pyruvate + CoA + NAD+ <=> Acetyl-CoA + CO2 + NADH + H+ (R00209, EC 1.2.1.104). Catalysed by dihydrolipoyl dehydrogenase: Epro_0281. Alternatively: 2 Reduced ferredoxin + Acetyl-CoA + CO2 + 2 H+ <=> 2 Oxidized ferredoxin + Pyruvate + CoA (R01196, EC 1.2.7.1, 1.2.7.11). Catalysed by 2-oxoglutarate/2-oxoacid ferredoxin oxidoreductase subunit alpha: vorB (Epro_0338); 2-oxoglutarate/2-oxoacid ferredoxin oxidoreductase subunit beta: Epro_0337; pyruvate-ferredoxin/flavodoxin oxidoreductase: ydbK (Epro_0970). Alternatively: Pyruvate + CoA + Oxidized flavodoxin <=> Acetyl-CoA + CO2 + Reduced flavodoxin (R10866, EC 1.2.8.1). Catalysed by pyruvate-ferredoxin/flavodoxin oxidoreductase: ydbK.
(4) Enzyme N6-(dihydrolipoyl)lysine => Enzyme N6-(lipoyl)lysine. Enzyme N6-(dihydrolipoyl)lysine + NAD+ <=> Enzyme N6-(lipoyl)lysine + NADH + H+ (R07618, EC 1.8.1.4). Catalysed by dihydrolipoyl dehydrogenase: Epro_0281.

Reaction sequence 4:
(1) L-Serine => O-Acetyl-L-serine. L-Serine + Acetyl-CoA <=> O-Acetyl-L-serine + CoA (R00586, EC 2.3.1.30). Catalysed by serine O-acetyltransferase: cysE (Epro_1011).
(2) O-Acetyl-L-serine + Hydrogen sulfide => L-Cysteine. O-Acetyl-L-serine + Hydrogen sulfide <=> L-Cysteine + Acetate (R00897, EC 2.5.1.47). Catalysed by cysteine synthase: cysK (Epro_0690), cysK (Epro_0698).

Reaction sequence 5:
(1) Acetyl-CoA <=> Acetyl phosphate. Acetyl-CoA + Orthophosphate <=> CoA + Acetyl phosphate (R00230, EC 2.3.1.8). Catalysed by phosphate acetyltransferase: pta (Epro_1268).
(2) Acetyl phosphate <=> Acetate. ATP + Acetate <=> ADP + Acetyl phosphate (R00315, EC 2.7.2.1). Catalysed by acetate kinase: ackA (Epro_0347).

Reaction sequence 6 (genes listed for only part of it):
(1) alpha-D-Glucose => alpha-D-Glucose 6-phosphate. ATP + alpha-D-Glucose <=> ADP + alpha-D-Glucose 6-phosphate (R01786, EC 2.7.1.2). Catalysed by glucokinase: glcK (Epro_0429).
(2) alpha-D-Glucose 6-phosphate <=> D-Fructose 6-phosphate (R13199, EC 5.3.1.9). Catalysed by glucose-6-phosphate isomerase: pgi (Epro_1344).
(3) D-Fructose 6-phosphate => D-Fructose 1,6-bisphosphate. ATP + D-Fructose 6-phosphate <=> ADP + D-Fructose 1,6-bisphosphate (R00756, EC 2.7.1.11). Catalysed by 6-phosphofructokinase 1: pfkA (Epro_0240).
(4) D-Fructose 1,6-bisphosphate <=> Glycerone phosphate + D-Glyceraldehyde 3-phosphate (R01068, EC 4.1.2.13). Catalysed by fructose-bisphosphate aldolase, class II: fbaA (Epro_0027).
(5) Glycerone phosphate <=> D-Glyceraldehyde 3-phosphate. D-Glyceraldehyde 3-phosphate <=> Glycerone phosphate (R01015, EC 5.3.1.1). Catalysed by triosephosphate isomerase (TIM): tpiA (Epro_0247).
(6) D-Glyceraldehyde 3-phosphate <=> 3-Phospho-D-glyceroyl phosphate. D-Glyceraldehyde 3-phosphate + Orthophosphate + NAD+ <=> 3-Phospho-D-glyceroyl phosphate + NADH + H+ (R01061, EC 1.2.1.12). Catalysed by glyceraldehyde 3-phosphate dehydrogenase (phosphorylating): gapA (Epro_0105).
(7) 3-Phospho-D-glyceroyl phosphate <=> 3-Phospho-D-glycerate. Reaction R01512. No gene is listed for this step.
(8) 3-Phospho-D-glycerate <=> 2-Phospho-D-glycerate. 2-Phospho-D-glycerate <=> 3-Phospho-D-glycerate (R01518, EC 5.4.2.11). Catalysed by 2,3-bisphosphoglycerate-dependent phosphoglycerate mutase: gpmA (Epro_0237).
(9) 2-Phospho-D-glycerate <=> Phosphoenolpyruvate. 2-Phospho-D-glycerate <=> Phosphoenolpyruvate + H2O (R00658, EC 4.2.1.11). Catalysed by enolase 1/2/3: eno (Epro_1183).
(10) Phosphoenolpyruvate => Pyruvate. ATP + Pyruvate <=> ADP + Phosphoenolpyruvate (R00200, EC 2.7.1.40). Catalysed by pyruvate kinase: pykF (Epro_1061).

Reaction sequence 7 (genes listed for only part of it):
(1) CO2 + D-Ribulose 1,5-bisphosphate => 3-Phospho-D-glycerate. Reaction R00024. No gene is listed for this step.
(2) 3-Phospho-D-glycerate <=> 3-Phospho-D-glyceroyl phosphate. Reaction R01512. No gene is listed for this step.
(3) 3-Phospho-D-glyceroyl phosphate <=> D-Glyceraldehyde 3-phosphate. Reaction R01061 (gapA), as in step 6 of reaction sequence 6.
(4) D-Glyceraldehyde 3-phosphate <=> Glycerone phosphate. Reaction R01015 (tpiA), as in step 5 of reaction sequence 6.
(5) D-Glyceraldehyde 3-phosphate + Glycerone phosphate <=> D-Fructose 1,6-bisphosphate. Reaction R01068 (fbaA), as in step 4 of reaction sequence 6.
(6) D-Fructose 1,6-bisphosphate => D-Fructose 6-phosphate. Reaction R00762. No gene is listed for this step.
(7) D-Fructose 6-phosphate + D-Glyceraldehyde 3-phosphate <=> D-Erythrose 4-phosphate + D-Xylulose 5-phosphate (R01067, EC 2.2.1.1). Catalysed by transketolase: tktB (Epro_0253), tkt (Epro_0254).
(8) D-Erythrose 4-phosphate + Glycerone phosphate => Sedoheptulose 1,7-bisphosphate. Sedoheptulose 1,7-bisphosphate <=> Glycerone phosphate + D-Erythrose 4-phosphate (R01829, EC 4.1.2.13). Catalysed by fructose-bisphosphate aldolase, class II: fbaA.
(9) From the product of step 7: D-Erythrose 4-phosphate + D-Fructose 6-phosphate <=> Sedoheptulose 7-phosphate + D-Glyceraldehyde 3-phosphate. Reaction R08575. No gene is listed for this step.
(10) From the product of step 8: Sedoheptulose 1,7-bisphosphate => Sedoheptulose 7-phosphate. Reaction R01845. No gene is listed for this step.
(11) Sedoheptulose 7-phosphate + D-Glyceraldehyde 3-phosphate <=> D-Ribose 5-phosphate + D-Xylulose 5-phosphate (R01641, EC 2.2.1.1). Catalysed by transketolase: tktB, tkt.
(12) D-Ribose 5-phosphate <=> D-Ribulose 5-phosphate (R01056, EC 5.3.1.6). Catalysed by ribose 5-phosphate isomerase B: rpiB (Epro_0248).
(13) From the product of step 11: D-Xylulose 5-phosphate <=> D-Ribulose 5-phosphate. D-Ribulose 5-phosphate <=> D-Xylulose 5-phosphate (R01529, EC 5.1.3.1). Catalysed by ribulose-phosphate 3-epimerase: rpe (Epro_1175).
(14) D-Ribulose 5-phosphate => D-Ribulose 1,5-bisphosphate. Reaction R01523. No gene is listed for this step.

Further reactions:
Acetyl-CoA => Malonyl-CoA. ATP + Acetyl-CoA + HCO3- <=> ADP + Orthophosphate + Malonyl-CoA (R00742, EC 6.4.1.2). Catalysed by acetyl-CoA carboxylase, biotin carboxylase subunit: accC (Epro_1160); acetyl-CoA carboxylase carboxyl transferase subunit alpha: accA (Epro_0026); acetyl-CoA carboxylase carboxyl transferase subunit beta: accD (Epro_0427); acetyl-CoA carboxylase biotin carboxyl carrier protein: accB (Epro_0580), accB (Epro_1159).
Fumarate <=> (S)-Malate. (S)-Malate <=> Fumarate + H2O (R01082, EC 4.2.1.2). Catalysed by fumarate hydratase subunit alpha: fumA (Epro_0155); fumarate hydratase subunit beta: fumA (Epro_0156).
Pyruvate => Phosphoenolpyruvate. ATP + Pyruvate + Orthophosphate <=> AMP + Phosphoenolpyruvate + Diphosphate (R00206, EC 2.7.9.1). Catalysed by pyruvate, orthophosphate dikinase: ppdK (Epro_1280).
Succinyl-CoA <=> 2-Oxoglutarate. 2 Reduced ferredoxin + Succinyl-CoA + CO2 + 2 H+ <=> 2 Oxidized ferredoxin + 2-Oxoglutarate + CoA (R01197, EC 1.2.7.11, 1.2.7.3). Catalysed by 2-oxoglutarate/2-oxoacid ferredoxin oxidoreductase subunit alpha: vorB; 2-oxoglutarate/2-oxoacid ferredoxin oxidoreductase subunit beta: Epro_0337; 2-oxoglutarate ferredoxin oxidoreductase subunit delta: vorD (Epro_0339); 2-oxoglutarate ferredoxin oxidoreductase subunit gamma: Epro_0335.
Glycine => L-Serine. 5,10-Methylenetetrahydrofolate + Glycine + H2O <=> Tetrahydrofolate + L-Serine (R00945, EC 2.1.2.1). Catalysed by glycine hydroxymethyltransferase: glyA (Epro_0953).
(S)-Malate <=> Pyruvate. (S)-Malate + NAD+ <=> Pyruvate + CO2 + NADH + H+ (R00214, EC 1.1.1.38). Catalysed by malate dehydrogenase (oxaloacetate-decarboxylating): ytsJ (Epro_0154).
Acetate => Acetyl-CoA. ATP + Acetate + CoA <=> AMP + Diphosphate + Acetyl-CoA (R00235, EC 6.2.1.1). Catalysed by acetyl-CoA synthetase: acs (Epro_1267).
CO2 <=> CO. CO + H2O + 2 Oxidized ferredoxin <=> CO2 + 2 Reduced ferredoxin + 2 H+ (R07157, EC 1.2.7.4). Catalysed by anaerobic carbon-monoxide dehydrogenase iron sulfur subunit: Epro_0363.
10-Formyltetrahydrofolate => 5,10-Methenyltetrahydrofolate. 5,10-Methenyltetrahydrofolate + H2O <=> 10-Formyltetrahydrofolate + H+ (R01655, EC 3.5.4.9). Catalysed by methylenetetrahydrofolate dehydrogenase (NADP+) / methenyltetrahydrofolate cyclohydrolase: folD (Epro_1147).
5,10-Methenyltetrahydrofolate => 5,10-Methylenetetrahydrofolate. 5,10-Methylenetetrahydrofolate + NADP+ <=> 5,10-Methenyltetrahydrofolate + NADPH (R01220, EC 1.5.1.5). Catalysed by methylenetetrahydrofolate dehydrogenase (NADP+) / methenyltetrahydrofolate cyclohydrolase: folD.
5,10-Methylenetetrahydrofolate => 5-Methyltetrahydrofolate. 5-Methyltetrahydrofolate + NAD+ <=> 5,10-Methylenetetrahydrofolate + NADH + H+ (R07168, EC 1.5.1.54). Catalysed by methylenetetrahydrofolate reductase (NADH): metF (Epro_1216).
3-Phospho-D-glycerate => 3-Phosphonooxypyruvate. 3-Phospho-D-glycerate + NAD+ <=> 3-Phosphonooxypyruvate + NADH + H+ (R01513, EC 1.1.1.95). Catalysed by D-3-phosphoglycerate dehydrogenase / 2-oxoglutarate reductase: serA (Epro_0345).
D-Ribose 5-phosphate <=> 5-Phospho-alpha-D-ribose 1-diphosphate. ATP + D-Ribose 5-phosphate <=> AMP + 5-Phospho-alpha-D-ribose 1-diphosphate (R01049, EC 2.7.6.1). Catalysed by ribose-phosphate pyrophosphokinase: prsA (Epro_1212).
(Z)-But-2-ene-1,2,3-tricarboxylate <=> (2S,3R)-3-Hydroxybutane-1,2,3-tricarboxylate. (2S,3R)-3-Hydroxybutane-1,2,3-tricarboxylate <=> (Z)-But-2-ene-1,2,3-tricarboxylate + H2O (R04425, EC 4.2.1.99). Catalysed by aconitate hydratase A / 2-methylisocitrate dehydratase: Epro_1005.
2-Oxoglutarate => Succinyl-CoA. 2-Oxoglutarate + CoA + NAD+ <=> Succinyl-CoA + CO2 + NADH + H+ (R08549, EC 1.2.1.105). Catalysed by dihydrolipoyl dehydrogenase: Epro_0281.
alpha-D-Glucose 6-phosphate <=> beta-D-Fructose 6-phosphate (R02740, EC 5.3.1.9). Catalysed by glucose-6-phosphate isomerase: pgi.

Name of this pathway: Carbon metabolism - Endomicrobium proavitum
KEGG pathway epo01200
Class: Pathway map

Carbon metabolism is the most basic aspect of life. This map presents an overall view of central carbon metabolism, where the number of carbons is shown for each compound denoted by a circle, excluding a cofactor (CoA, CoM, THF, or THMPT) that is replaced by an asterisk. The map contains carbon utilization pathways of glycolysis (map00010), pentose phosphate pathway (map00030), and citrate cycle (map00020), and six known carbon fixation pathways (map00710 and map00720) as well as some pathways of methane metabolism (map00680). The six carbon fixation pathways are: (1) reductive pentose phosphate cycle (Calvin cycle) in plants and cyanobacteria that perform oxygenic photosynthesis, (2) reductive citrate cycle in photosynthetic green sulfur bacteria and some chemolithoautotrophs, (3) 3-hydroxypropionate bi-cycle in photosynthetic green nonsulfur bacteria, two variants of 4-hydroxybutyrate pathways in Crenarchaeota called (4) hydroxypropionate-hydroxybutyrate cycle and (5) dicarboxylate-hydroxybutyrate cycle, and (6) reductive acetyl-CoA pathway in methanogenic bacteria.

Modules complete in this genome:
Cysteine biosynthesis, serine => cysteine (M00021)
Citrate cycle, first carbon oxidation, oxaloacetate => 2-oxoglutarate (M00010)
PRPP biosynthesis, ribose-5P => PRPP (M00005)
Glycine cleavage system (M00621)
Phosphate acetyltransferase-acetate kinase pathway, acetyl-CoA => acetate (M00579)
Pyruvate oxidation, pyruvate => acetyl-CoA (M00307)
